AGORA2 Salmonella enterica subsp enterica serovar Newport str CVM 21554: Exchange/demand reaction
Organism: Salmonella enterica subsp enterica serovar Newport str CVM 21554
201 reactions and 72 genes.

1. Demand for ATP, Cytosolic (DM_atp_c_)
   ATP + Water => ADP + proton + hydrogenphosphate  (cytosol)

2. DNA replication (dreplication)
   => DNA replication  (cytosol)
   Genes: unknown genes and SEEN554_20365 and unknown genes and SEEN554_17055 and SEEN554_01740 and unknown genes and SEEN554_17045 and SEEN554_10085 and unknown genes and SEEN554_17040 and unknown genes and SEEN554_10905

3. Protein biosynthesis (pbiosynthesis)
   => Protein biosynthesis  (cytosol)
   Genes: SEEN554_08680 and SEEN554_02295 and SEEN554_12305 and SEEN554_17655 and SEEN554_19105 and unknown gene and SEEN554_19120 and SEEN554_00455 and SEEN554_19040 and SEEN554_19850 and unknown gene and SEEN554_19115 and SEEN554_05930 and SEEN554_19090 and SEEN554_19170 and SEEN554_19095 and unknown gene and SEEN554_22825 and SEEN554_20180 and SEEN554_19535 and SEEN554_14275 and SEEN554_19080 and SEEN554_10625 and SEEN554_19005 and SEEN554_17650 and SEEN554_19135 and unknown gene and SEEN554_06495 and SEEN554_19160 and SEEN554_19010 and SEEN554_19125 and SEEN554_13830 and SEEN554_03600 and unknown genes and SEEN554_19155 and SEEN554_19100 and SEEN554_19075 and unknown gene and SEEN554_19045 and SEEN554_13170 and SEEN554_06485 and unknown gene and SEEN554_07515 and SEEN554_19065 and SEEN554_19740 and unknown gene and SEEN554_18015 and unknown gene and SEEN554_19060 and SEEN554_15560 and SEEN554_19050 and SEEN554_19140 and SEEN554_06510 and unknown genes and SEEN554_18010 and unknown gene and SEEN554_19070 and SEEN554_19150 and (SEEN554_10980 or SEEN554_15815) and SEEN554_19085 and SEEN554_14265 and SEEN554_19110 and SEEN554_19530 and unknown gene and SEEN554_15565 and SEEN554_19745 and unknown genes and SEEN554_22840 and SEEN554_19055 and unknown gene and SEEN554_14260 and unknown gene

4. RNA transcription (rtranscription)
   => RNA transcription  (cytosol)
   Genes: unknown gene and SEEN554_00155 and SEEN554_19830 and SEEN554_15550 and unknown gene and SEEN554_22835 and SEEN554_15545 and unknown gene and SEEN554_17035 and SEEN554_19165 and unknown genes

Boundary reactions, cytosol, leaves the system: 4-Hydroxy-benzyl alcohol; 5-deoxyribose; 5-Methylthio-D-ribose; S-Adenosyl-4-methylthio-2-oxobutanoate; Sodium; Biotin; 5-Deoxyadenosine; KDO(2)-lipid IV(A) with laurate; [ThiS protein].

Boundary reactions, cytosol, both ways: 4,5-dihydroxy-2,3-pentanedione; Produced biomass; 5,6-Dimethylbenzimidazole; Sulfur; Thiocarboxy-[ThiS protein].

Boundary reactions, extracellular space, both ways: 1,2-Diacyl-sn-glycerol (dioctadecanoyl, n-C18:0); (S)-propane-1,2-diol; 1,5-Diaminopentane; 2-Demethylmenaquinone 8; L-dopa; 5-Aminosalicylic Acid (Mesalamine); 5-Fluorouracil; 7-Aminoclonazepam; Acetate; N-Acetyl-5-Aminosalicylic Acid; Acetaldehyde; N-acetyl-D-glucosamine; N-Acetylisoniazid; N-acetylneuraminate; Adenine; Adenosine; Adenosylcobalamin; 2-Oxoglutarate; L-alanine; L-alanyl-L-aspartate; L-alanyl-L-glutamine; L-alanyl-L-glutamate; L-alanylglycine; L-alanyl-L-histidine; L-alanyl-L-leucine; L-alanyl-L-threonine; 7-Amino Nitrozepam; L-arabinose; L-arginine; L-asparagine; L-aspartate; benzoate; Benzamide; calcium(2+); Cob(I)alamin; Cob(II)alamin; Cadmium; L-cysteinylglycine; Chloramphenicol; chorismate; Citrate; Chloride; Carbon dioxide; Co2+; cytosine; crotonobetaine; Cu2+; L-cysteine; Cytidine; Clonazepam; 2-deoxyadenosine; Deoxycytidine; Gemcitabine; 2,2-Difluorodeoxyuridine; Deoxyguanosine; 5,6-Dihydro-5-fluorouracil; Deoxyinosine; Dimethyl sulfide; Dimethyl sulfoxide; Dopamine; 2-deoxy-D-ribose; Deoxyuridine; Ethanol; 5-Fluorocytosine; Fe2+; Fe3+; Ferrichrome; Formate; D-Fructose; L-fucose; Fumarate; D-Galactose; D-Galactarate; D-Galactonate; galactitol; D-Glucosamine; gamma-butyrobetaine; glycolaldehyde; D-glucose; D-gluconate; D-glucarate(2-); D-glucuronate; L-glutamine; L-glutamate; Glycine; Glycyl-L-asparagine; Glycyl-L-aspartate; glycine betaine; Glycerol; Glycerol 3-phosphate; Gly-Cys; Glycyl-L-glutamine; Glycyl-L-glutamate; Glycylleucine; Glycyl-L-methionine; Glycylphenylalanine; Glycylproline; Glycyl-L-tyrosine; Guanosine; proton; Water; Hydrogen sulfide; Hg2+; L-histidine; L-Idonate; L-isoleucine; Inosine; Isoniazid; potassium; D-lactate; L-lactate; lanosterol; L-leucine; L-lysine; L-malate; Maltose; Maltohexaose; maltotriose; D-Mannose; mannotriose (beta-1,4); Melibiose; methanol; D-Methionine; L-methionine; L-methionyl-L-alanine; L-methionine-R-sulfoxide; L-Methionine Sulfoxide; magnesium; Mn2+; D-Mannitol; Menaquinone 7; Menaquinone 8; Sodium; Nitrosochloramphenicol; Ammonium; NMN; Nitrite; Nitrate; Nitrazepam, Benzalin, Neozepam; O2; Oxaloacetate; Ornithine; oxalate(2-); Lead; p-Cresol; L-phenylalanine; Protoheme; hydrogenphosphate; Pimelate; (R)-Pantothenate.

Boundary reactions, extracellular space, both ways: Propionate; Phenylpropanoate; L-proline; Putrescine; Pyruvate; Ubiquinone-8; D-ribose; Riboflavin; L-Rhamnose; D-glucitol; selenate; selenite; L-serine; sulfate; Spermidine; Succinate; Thiamin; L-threonine; Thymidine; trimethylamine; Trimethylamine N-oxide; Trehalose; L-tryptophan; thiosulfate(2-); tetradecanoate (n-C14:0); L-tyrosine; Urea; Uridine; L-valine; Xanthine; aldehydo-D-xylose; Zinc; (S)-3-Methyl-2-oxopentanoate.

Genes: SEEN554_20365, SEEN554_17055, SEEN554_01740, SEEN554_17045, SEEN554_10085, SEEN554_17040, SEEN554_10905, SEEN554_08680, SEEN554_02295, SEEN554_12305, SEEN554_17655, SEEN554_19105, SEEN554_19120, SEEN554_00455, SEEN554_19040, SEEN554_19850, SEEN554_19115, SEEN554_05930, SEEN554_19090, SEEN554_19170, SEEN554_19095, SEEN554_22825, SEEN554_20180, SEEN554_19535, SEEN554_14275, SEEN554_19080, SEEN554_10625, SEEN554_19005, SEEN554_17650, SEEN554_19135, SEEN554_06495, SEEN554_19160, SEEN554_19010, SEEN554_19125, SEEN554_13830, SEEN554_03600, SEEN554_19155, SEEN554_19100, SEEN554_19075, SEEN554_19045, SEEN554_13170, SEEN554_06485, SEEN554_07515, SEEN554_19065, SEEN554_19740, SEEN554_18015, SEEN554_19060, SEEN554_15560, SEEN554_19050, SEEN554_19140, SEEN554_06510, SEEN554_18010, SEEN554_19070, SEEN554_19150, SEEN554_10980, SEEN554_15815, SEEN554_19085, SEEN554_14265, SEEN554_19110, SEEN554_19530, SEEN554_15565, SEEN554_19745, SEEN554_22840, SEEN554_19055, SEEN554_14260, SEEN554_00155, SEEN554_19830, SEEN554_15550, SEEN554_22835, SEEN554_15545, SEEN554_17035, SEEN554_19165